Peptidoglycan biosynthesis - Alteromonas stellipolaris LMG 21861
KEGG pathway asq00550
Organism: Alteromonas stellipolaris LMG 21861 (Prokaryotes > Bacteria > other Gammaproteobacteria > Alteromonas)
The steps and any description are KEGG's general ones. This genome's genes are matched to them by orthology.
Class: Metabolism > Glycan biosynthesis and metabolism

[Reactions]
  UDP-N-acetyl-alpha-D-glucosamine => UDP-N-acetyl-3-(1-carboxyvinyl)-D-glucosamine. Phosphoenolpyruvate + UDP-N-acetyl-alpha-D-glucosamine <=> UDP-N-acetyl-3-(1-carboxyvinyl)-D-glucosamine + Orthophosphate (R00660, EC 2.5.1.7). Catalysed by UDP-N-acetylglucosamine 1-carboxyvinyltransferase: AVL57_05145.
  UDP-N-acetylmuramate => UDP-N-acetylmuramoyl-L-alanine. ATP + UDP-N-acetylmuramate + L-Alanine <=> ADP + Orthophosphate + UDP-N-acetylmuramoyl-L-alanine (R03193, EC 6.3.2.8). Catalysed by UDP-N-acetylmuramate--alanine ligase: murC (AVL57_16360).
  UDP-N-acetylmuramoyl-L-alanine => UDP-N-acetylmuramoyl-L-alanyl-D-glutamate. ATP + UDP-N-acetylmuramoyl-L-alanine + D-Glutamate <=> ADP + Orthophosphate + UDP-N-acetylmuramoyl-L-alanyl-D-glutamate (R02783, EC 6.3.2.9). Catalysed by UDP-N-acetylmuramoylalanine--D-glutamate ligase: AVL57_16375.
  UDP-N-acetylmuramoyl-L-alanyl-gamma-D-glutamyl-L-lysine + D-Alanyl-D-alanine => UDPMurNAc(oyl-L-Ala-D-gamma-Glu-L-Lys-D-Ala-D-Ala). ATP + UDP-N-acetylmuramoyl-L-alanyl-gamma-D-glutamyl-L-lysine + D-Alanyl-D-alanine <=> ADP + Orthophosphate + UDPMurNAc(oyl-L-Ala-D-gamma-Glu-L-Lys-D-Ala-D-Ala) (R04573, EC 6.3.2.10). Catalysed by UDP-N-acetylmuramoyl-tripeptide--D-alanyl-D-alanine ligase: murF (AVL57_16385).
  UDPMurNAc(oyl-L-Ala-D-gamma-Glu-L-Lys-D-Ala-D-Ala) + di-trans,poly-cis-Undecaprenyl phosphate => MurAc(oyl-L-Ala-D-gamma-Glu-L-Lys-D-Ala-D-Ala)-diphospho-undecaprenol. UDPMurNAc(oyl-L-Ala-D-gamma-Glu-L-Lys-D-Ala-D-Ala) + di-trans,poly-cis-Undecaprenyl phosphate <=> UMP + MurAc(oyl-L-Ala-D-gamma-Glu-L-Lys-D-Ala-D-Ala)-diphospho-undecaprenol (R05629, EC 2.7.8.13). Catalysed by phospho-N-acetylmuramoyl-pentapeptide-transferase: AVL57_16380.
  MurAc(oyl-L-Ala-D-gamma-Glu-L-Lys-D-Ala-D-Ala)-diphospho-undecaprenol => Undecaprenyl-diphospho-N-acetylmuramoyl-(N-acetylglucosamine)-L-alanyl-gamma-D-glutamyl-L-lysyl-D-alanyl-D-alanine. MurAc(oyl-L-Ala-D-gamma-Glu-L-Lys-D-Ala-D-Ala)-diphospho-undecaprenol + UDP-N-acetyl-alpha-D-glucosamine <=> Undecaprenyl-diphospho-N-acetylmuramoyl-(N-acetylglucosamine)-L-alanyl-gamma-D-glutamyl-L-lysyl-D-alanyl-D-alanine + UDP (R05662, EC 2.4.1.227). Catalysed by UDP-N-acetylglucosamine--N-acetylmuramyl-(pentapeptide) pyrophosphoryl-undecaprenol N-acetylglucosamine transferase: murG (AVL57_16365).
  UDP-N-acetylmuramoyl-L-alanyl-D-glutamate => UDP-N-acetylmuramoyl-L-alanyl-gamma-D-glutamyl-meso-2,6-diaminopimelate. ATP + UDP-N-acetylmuramoyl-L-alanyl-D-glutamate + meso-2,6-Diaminoheptanedioate <=> ADP + Orthophosphate + UDP-N-acetylmuramoyl-L-alanyl-gamma-D-glutamyl-meso-2,6-diaminopimelate (R02788, EC 6.3.2.13). Catalysed by UDP-N-acetylmuramoyl-L-alanyl-D-glutamate--2,6-diaminopimelate ligase: AVL57_16390.
  UDP-N-acetylmuramoyl-L-alanyl-gamma-D-glutamyl-meso-2,6-diaminopimelate + D-Alanyl-D-alanine => UDP-N-acetylmuramoyl-L-alanyl-D-glutamyl-6-carboxy-L-lysyl-D-alanyl-D-alanine. ATP + UDP-N-acetylmuramoyl-L-alanyl-gamma-D-glutamyl-meso-2,6-diaminopimelate + D-Alanyl-D-alanine <=> ADP + Orthophosphate + UDP-N-acetylmuramoyl-L-alanyl-D-glutamyl-6-carboxy-L-lysyl-D-alanyl-D-alanine (R04617, EC 6.3.2.10). Catalysed by UDP-N-acetylmuramoyl-tripeptide--D-alanyl-D-alanine ligase: murF.
  UDP-N-acetylmuramoyl-L-alanyl-D-glutamyl-6-carboxy-L-lysyl-D-alanyl-D-alanine + di-trans,poly-cis-Undecaprenyl phosphate => Undecaprenyl-diphospho-N-acetylmuramoyl-L-alanyl-D-glutamyl-meso-2,6-diaminopimeloyl-D-alanyl-D-alanine. UDP-N-acetylmuramoyl-L-alanyl-D-glutamyl-6-carboxy-L-lysyl-D-alanyl-D-alanine + di-trans,poly-cis-Undecaprenyl phosphate <=> UMP + Undecaprenyl-diphospho-N-acetylmuramoyl-L-alanyl-D-glutamyl-meso-2,6-diaminopimeloyl-D-alanyl-D-alanine (R05630, EC 2.7.8.13). Catalysed by phospho-N-acetylmuramoyl-pentapeptide-transferase: AVL57_16380.
  Undecaprenyl-diphospho-N-acetylmuramoyl-L-alanyl-D-glutamyl-meso-2,6-diaminopimeloyl-D-alanyl-D-alanine => Undecaprenyl-diphospho-N-acetylmuramoyl-(N-acetylglucosamine)-L-alanyl-D-glutamyl-meso-2,6-diaminopimeloyl-D-alanyl-D-alanine. Undecaprenyl-diphospho-N-acetylmuramoyl-L-alanyl-D-glutamyl-meso-2,6-diaminopimeloyl-D-alanyl-D-alanine + UDP-N-acetyl-alpha-D-glucosamine <=> Undecaprenyl-diphospho-N-acetylmuramoyl-(N-acetylglucosamine)-L-alanyl-D-glutamyl-meso-2,6-diaminopimeloyl-D-alanyl-D-alanine + UDP (R05032, EC 2.4.1.227). Catalysed by UDP-N-acetylglucosamine--N-acetylmuramyl-(pentapeptide) pyrophosphoryl-undecaprenol N-acetylglucosamine transferase: murG.
  D-Alanine <=> D-Alanyl-D-alanine. ATP + 2 D-Alanine <=> ADP + Orthophosphate + D-Alanyl-D-alanine (R01150, EC 6.3.2.4). Catalysed by D-alanine-D-alanine ligase: AVL57_16355.
  trans,trans-Farnesyl diphosphate => di-trans,poly-cis-Undecaprenyl diphosphate. trans,trans-Farnesyl diphosphate + 8 Isopentenyl diphosphate <=> di-trans,poly-cis-Undecaprenyl diphosphate + 8 Diphosphate (R06447, EC 2.5.1.31). Catalysed by undecaprenyl diphosphate synthase: AVL57_06020.
  di-trans,poly-cis-Undecaprenyl diphosphate => di-trans,poly-cis-Undecaprenyl phosphate. di-trans,poly-cis-Undecaprenyl diphosphate + H2O <=> di-trans,poly-cis-Undecaprenyl phosphate + Orthophosphate (R05627, EC 3.6.1.27). Catalysed by undecaprenyl-diphosphatase: AVL57_04725; undecaprenyl-diphosphatase: AVL57_02285.

[Other genes on the map]
  AVL57_03310: penicillin-sensitive transpeptidase [K05366; EC 2.4.99.28, 3.4.16.4]
  AVL57_03105: penicillin-binding protein 1B [K05365; EC 2.4.99.28, 3.4.16.4]
  AVL57_16370: cell division protein FtsW [K03588; EC 2.4.99.28]
  AVL57_07585: rod shape-determining protein RodA [K05837; EC 2.4.99.28]
  AVL57_07580: penicillin-binding protein 2 [K05515; EC 3.4.16.4]
  AVL57_16395: cell division protein FtsI [K03587; EC 3.4.16.4]
  AVL57_07595: D-alanyl-D-alanine carboxypeptidase [K07258; EC 3.4.16.4]
